Cardiolipin Biosynthesis CL(18:1(9Z)/18:3(9Z,12Z,15Z)/20:3(5Z,8Z,11Z)/20:3(8Z,11Z,14Z)) (SMP0084962, PW085980)

Organism: Caenorhabditis elegans
Category: Metabolite Pathway / Metabolic

Description:
Cardiolipin (CL) is an important component of the inner mitochondrial membrane where it constitutes about 20% of the total lipid composition. It is essential for the optimal function of numerous enzymes that are involved in mitochondrial energy metabolism (Wikipedia). Cardiolipin biosynthesis occurs mainly in the mitochondria, but there also exists an alternative synthesis route for CDP-diacylglycerol that takes place in the endoplasmic reticulum. This second route may supplement this pathway. All membrane-localized enzymes are coloured dark green in the image. First, dihydroxyacetone phosphate (or glycerone phosphate) from glycolysis is used by the cytosolic enzyme glycerol-3-phosphate dehydrogenase [NAD(+)] to synthesize sn-glycerol 3-phosphate. Second, the mitochondrial outer membrane enzyme glycerol-3-phosphate acyltransferase esterifies an acyl-group to the sn-1 position of sn-glycerol 3-phosphate to form 1-acyl-sn-glycerol 3-phosphate (lysophosphatidic acid or LPA). Third, the enzyme 1-acyl-sn-glycerol-3-phosphate acyltransferase converts LPA into phosphatidic acid (PA or 1,2-diacyl-sn-glycerol 3-phosphate) by esterifying an acyl-group to the sn-2 position of the glycerol backbone. PA is then transferred to the inner mitochondrial membrane to continue cardiolipin synthesis. Fourth, magnesium-dependent phosphatidate cytidylyltransferase catalyzes the conversion of PA into CDP-diacylglycerol. Fifth, CDP-diacylglycerol--glycerol-3-phosphate 3-phosphatidyltransferase synthesizes phosphatidylglycerophosphate (PGP). Sixth, phosphatidylglycerophosphatase and protein-tyrosine phosphatase dephosphorylates PGP to form phosphatidylglycerol (PG). Last, cardiolipin synthase catalyzes the synthesis of cardiolipin by transferring a phosphatidyl group from a second CDP-diacylglycerol to PG.

Proteins:
Probable glycerol-3-phosphate dehydrogenase 2 (gpdh-2, P34517); Probable cardiolipin synthase (CMP-forming) (crls-1, O01916); Uncharacterized protein (F13D11.3, Q19388); CDP-diacylglycerol--glycerol-3-phosphate 3-phosphatidyltransferase (pgs-1, Q9BL79); Phosphatidate cytidylyltransferase (cdgs-1, P53439); Putative 1-acyl-sn-glycerol-3-phosphate acyltransferase acl-1 (acl-1, Q93841); Probable glycerol-3-phosphate acyltransferase, mitochondrial (acl-6, Q22949)

Metabolites:
CDP-DG(18:1(9Z)/18:3(9Z,12Z,15Z)); CDP-DG(20:3(5Z,8Z,11Z)/20:3(8Z,11Z,14Z)); CL(18:1(9Z)/18:3(9Z,12Z,15Z)/20:3(5Z,8Z,11Z)/20:3(8Z,11Z,14Z)); Coenzyme A; Cytidine monophosphate; Cytidine triphosphate; Dihydroxyacetone phosphate; Glycerol 3-phosphate; Hydrogen Ion; LPA(18:1(9Z)/0:0); NAD; NADH; Oleoyl-CoA; PA(18:1(9Z)/18:3(9Z,12Z,15Z)); PG(18:1(9Z)/18:3(9Z,12Z,15Z)); PGP(18:1(9Z)/18:3(9Z,12Z,15Z)); Phosphate; Pyrophosphate; Water; alpha-Linolenoyl-CoA

Reactions:
1. NADH + Dihydroxyacetone phosphate + Hydrogen Ion => NAD + Glycerol 3-phosphate; enzyme: Glycerol-3-phosphate dehydrogenase [NAD(+)], cytoplasmic (gpdh-2)
2. Oleoyl-CoA + Glycerol 3-phosphate => Coenzyme A + LPA(18:1(9Z)/0:0); enzyme: Probable glycerol-3-phosphate acyltransferase, mitochondrial (acl-6)
3. LPA(18:1(9Z)/0:0) + alpha-Linolenoyl-CoA => Coenzyme A + PA(18:1(9Z)/18:3(9Z,12Z,15Z)); enzyme: Putative 1-acyl-sn-glycerol-3-phosphate acyltransferase acl-1 (acl-1)
4. Transport: PA(18:1(9Z)/18:3(9Z,12Z,15Z)) [Mitochondrial Outer Membrane] => PA(18:1(9Z)/18:3(9Z,12Z,15Z)) [Mitochondrial Inner Membrane]
5. Cytidine triphosphate + PA(18:1(9Z)/18:3(9Z,12Z,15Z)) => CDP-DG(18:1(9Z)/18:3(9Z,12Z,15Z)) + Pyrophosphate; enzyme: Phosphatidate cytidylyltransferase (cdgs-1); EC 2.7.7.41
6. CDP-DG(18:1(9Z)/18:3(9Z,12Z,15Z)) + Glycerol 3-phosphate => Cytidine monophosphate + PGP(18:1(9Z)/18:3(9Z,12Z,15Z)); enzyme: CDP-diacylglycerol--glycerol-3-phosphate 3-phosphatidyltransferase (pgs-1); EC 2.7.8.5
7. Water + PGP(18:1(9Z)/18:3(9Z,12Z,15Z)) => PG(18:1(9Z)/18:3(9Z,12Z,15Z)) + Phosphate; enzyme: Uncharacterized protein (F13D11.3)
8. PG(18:1(9Z)/18:3(9Z,12Z,15Z)) + CDP-DG(20:3(5Z,8Z,11Z)/20:3(8Z,11Z,14Z)) => Cytidine monophosphate + CL(18:1(9Z)/18:3(9Z,12Z,15Z)/20:3(5Z,8Z,11Z)/20:3(8Z,11Z,14Z)); enzyme: Probable cardiolipin synthase (CMP-forming) (crls-1)

Linked pathways:
Glycolysis via Dihydroxyacetone phosphate

References:
PMID 22409430, PMID 28978773, PMID 26121959, PMID 7906398, PMID 9851916, PMID 24449268